Tetrahydrobiopterin metabolism in Streptococcus pneumoniae GA19101
Subsystem of AGORA2 Streptococcus pneumoniae GA19101, a genome-scale metabolic model of Streptococcus pneumoniae GA19101, version 2.01. It holds 3 reactions and 2 genes.

reaction | equation | compartment | EC | gene rule | PMID
6, 7-Dihydropteridine Reductase | 6,7-dihydrobiopterin + H+ + NADH → NAD+ + 5,6,7,8-tetrahydrobiopterin | cytosol | 1.5.1.34 | CN56_RS05945 | -
GTP Cyclohydrolase I | GTP + H2O → 7,8-dihydroneopterin 3-triphosphate(4-) + Formate + H+ | cytosol | 3.5.4.16 | 760798.3.267_1.peg | -
NADPH:6, 7-Dihydropteridine Oxidoreductase Ec:1.5.1.34 | 6,7-dihydrobiopterin + H+ + NADPH → NADP+ + 5,6,7,8-tetrahydrobiopterin | cytosol | - | CN56_RS05945 | -

Genes: CN56_RS05945, 760798.3.267_1.peg